One subsystem of AGORA2 Bacillus mycoides AH621, a genome-scale metabolic model of Bacillus mycoides AH621, version 2.01: 16 reactions and 43 genes.

- L-alanine + Water + Nicotinamide adenine dinucleotide <=> proton + Nicotinamide adenine dinucleotide - reduced + Ammonium + Pyruvate in the cytosol. Alanine dehydrogenase (EC 1.4.1.1), encoded by BCERE0007_RS02735 or WP_002010453.1 or WP_002015529.1 or BCERE0007_RS21275. MetaNetX MNXR81648.
- 2-methyl-3-oxopropanoate + L-alanine <=> (S)-3-aminoisobutyric acid + Pyruvate in the cytosol. ala-L[c]:3-oxopropanoate aminotransferase (EC 2.6.1.18), encoded by WP_002165885.1 or WP_002129974.1. MetaNetX MNXR6030.
- L-alanine <=> D-alanine in the cytosol. Alanine Racemase (EC 5.1.1.1), encoded by 526972.3.2914.peg or 526972.3.3126.peg or 526972.3.4064.peg. Rhea 20252; KEGG R00401; MetaNetX MNXR95693.
- 2 D-alanine + ATP => ADP + D-Alanyl-D-alanine + proton + hydrogenphosphate in the cytosol. D-alanine--D-alanine ligase (EC 6.3.2.4), no gene assigned. MetaNetX MNXR614.
- D-alanine + Flavin adenine dinucleotide oxidized + Water => Flavin adenine dinucleotide reduced + Ammonium + Pyruvate in the cytosol. D-Amino acid dehydrogenase (EC 1.4.99.1), encoded by BCERE0007_RS12500. MetaNetX MNXR82105.
- 4-hydroxy-2-oxoglutarate(2-) + D-aspartate <=> erythro-4-hydroxy-L-glutamate(1-) + Oxaloacetate in the cytosol. D-Aspartate:2-oxoglutarate aminotransferase, encoded by WP_002129974.1 or WP_002165885.1.
- 2-Oxoglutarate + L-aspartate <=> L-glutamate + Oxaloacetate in the cytosol. Aspartate Transaminase (EC 2.6.1.1), encoded by 526972.3.1231.peg or 526972.3.2412.peg or 526972.3.2833.peg or 526972.3.3455.peg or 526972.3.3512.peg or 526972.3.3583.peg or 526972.3.3594.peg or 526972.3.3776.peg or 526972.3.4598.peg or 526972.3.5688.peg or 526972.3.805.peg or 526972.3.806.peg. Rhea 21827; KEGG R00355; MetaNetX MNXR96079.
- D-aspartate + Water + O2 => Hydrogen peroxide + Ammonium + Oxaloacetate in the cytosol. D-Aspartate Oxidase, encoded by WP_002012976.1.
- N-acetyl-L-aspartate(2-) + Water => Acetate + L-aspartate in the cytosol. N-Acetyl-L-Aspartate Amidohydrolase (EC 3.5.1.15), encoded by BCERE0007_RS10500 or BCERE0007_RS00055. MetaNetX MNXR101806.
- L-aspartate + ATP + L-citrulline => AMP + N(omega)-(L-Arginino)succinate + proton + Diphosphate in the cytosol. Argininosuccinate Synthase (EC 6.3.4.5), encoded by 526972.3.5395_23.peg. Rhea 10935; KEGG R01954; MetaNetX MNXR95949.
- N(omega)-(L-Arginino)succinate <=> L-arginine + Fumarate in the cytosol. Argininosuccinate Lyase (EC 4.3.2.1), encoded by 526972.3.365_25.peg or 526972.3.4390_26.peg or 526972.3.4409_26.peg or 526972.3.4411_26.peg or 526972.3.5394_26.peg. Rhea 24023; KEGG R01086; MetaNetX MNXR95948.
- L-aspartate + ATP + L-glutamine + Water => AMP + L-asparagine + L-glutamate + proton + Diphosphate in the cytosol. Asparagine Synthase (Glutamine-Hydrolysing) (EC 6.3.5.4), encoded by 526972.3.1059_13.peg or 526972.3.1913_14.peg or 526972.3.2581_11.peg or 526972.3.3092_12.peg or 526972.3.4448_11.peg. Rhea 12231; KEGG R00578; MetaNetX MNXR96059.
- L-asparagine + Water => L-aspartate + Ammonium in the cytosol. L-Asparagine Amidohydrolase / Cyanoamino Acid Metabolism / Nitrogen Metabolism Ec:3.5.1.1 Ec:3.5.1.38, encoded by 526972.3.2357_15.peg. MetaNetX MNXR81754.
- L-aspartate + ATP + Ammonium => AMP + L-asparagine + proton + Diphosphate in the cytosol. asparagine synthetase (EC 6.3.1.1), encoded by 526972.3.2684.peg. MetaNetX MNXR81756.
- L-aspartate + ATP + Ammonium => ADP + L-asparagine + proton + hydrogenphosphate in the cytosol. L Aspartate ammonia ligase ADP forming, irreversible, encoded by WP_002011926.1.
- L-aspartate => Fumarate + Ammonium in the cytosol. L-aspartase (EC 4.3.1.1), encoded by BCERE0007_RS02880 or BCERE0007_RS08725 or WP_002010496.1 or WP_002012229.1. Rhea 16604; KEGG R00490; MetaNetX MNXR96099.

Subsystem: Alanine and aspartate metabolism